Path2Models BMID000000140996: Novobiocin biosynthesis
Organism: Yarrowia lipolytica (strain CLIB 122 / E 150)
2 reactions and 7 genes.
The model assigns no subsystems; reactions are grouped by the KEGG pathway of their KEGG reaction, so a group may be only a fragment of its pathway. Arrows are two-way because the pipeline did not curate directions.

1. L-tyrosine:2-oxoglutarate aminotransferase, EC 2.6.1.1, 2.6.1.5, 2.6.1.57, 2.6.1.9
   2-oxoglutarate + L-tyrosine zwitterion ⇌ 3-(4-hydroxyphenyl)pyruvate + L-glutamate  (intracellular)
   Genes: YALI0E20977g or YALI0B02178g or YALI0F29337g or YALI0E01254g or YALI0C05258g

2. Prephenate:NAD+ oxidoreductase(decarboxylating), EC 1.3.1.12, 1.3.1.43, 1.3.1.52
   prephenate + NAD(+) ⇌ NADH(2-) + CO(2) + 3-(4-hydroxyphenyl)pyruvate  (intracellular)
   Genes: YALI0F17644g or YALI0D19624g

Genes: YALI0E20977g, YALI0B02178g, YALI0F29337g, YALI0E01254g, YALI0C05258g, YALI0F17644g, YALI0D19624g